Benzoate degradation in Mycobacterium tuberculosis UT205
Subsystem of Path2Models BMID000000142396, a genome-scale metabolic model of Mycobacterium tuberculosis UT205. It holds 7 reactions and 40 genes.
The model assigns no subsystems; reactions are grouped by the KEGG pathway of their KEGG reaction, so a group may be only a fragment of its pathway. Arrows are two-way because the pipeline did not curate directions.

1. (S)-3-Hydroxybutanoyl-CoA hydro-lyase, EC 4.2.1.-, 4.2.1.116, 4.2.1.17, 4.2.1.55
   H2O + crotonoyl-CoA(4-) <-> (S)-3-hydroxybutanoyl-CoA(4-)  (intracellular)
   Genes: UDA_0222 or UDA_0456c or UDA_0632c or UDA_0673 or UDA_0675 or UDA_0860 or UDA_0905 or UDA_0971c or UDA_1070c or UDA_1071c or UDA_1141c or UDA_1142c or UDA_1472 or UDA_1935c or UDA_2486 or UDA_2679 or UDA_2831 or UDA_3039c or UDA_3373 or UDA_3374 or UDA_3516 or UDA_3550 or UDA_3774
   KEGG R03026

2. (S)-3-Hydroxybutanoyl-CoA:NADP+ oxidoreductase, EC 1.1.1.157, 1.1.1.35
   H(+) + acetoacetyl-CoA(4-) + NADPH <-> (S)-3-hydroxybutanoyl-CoA(4-) + NADP(+)  (intracellular)
   Genes: UDA_0468 or UDA_1715 or UDA_0860
   KEGG R01976

3. Acetyl-CoA:acetyl-CoA C-acetyltransferase, EC 2.3.1.16, 2.3.1.9
   CoA + acetoacetyl-CoA(4-) <-> 2 acetyl-CoA(4-)  (intracellular)
   Genes: UDA_0243 or UDA_0859 or UDA_0914c or UDA_1074c or UDA_1135A or UDA_1323 or UDA_1867 or UDA_3523 or UDA_3546 or UDA_3556c
   KEGG R00238

4. acetaldehyde:NAD+ oxidoreductase (CoA-acetylating), EC 1.2.1.10
   H(+) + NADH(2-) + acetyl-CoA(4-) <-> CoA + acetaldehyde + NAD(+)  (intracellular)
   Genes: UDA_3535c
   KEGG R00228

5. 4-hydroxy-2-oxopentanoate pyruvate-lyase (acetaldehyde-forming), EC 4.1.3.39
   pyruvate + acetaldehyde <-> 4-hydroxy-2-oxopentanoate  (intracellular)
   Genes: UDA_3469c or UDA_3534c
   KEGG R00750

6. R02601, EC 4.2.1.-, 4.2.1.80
   H2O + 2-Hydroxy-2,4-pentadienoate <-> 4-hydroxy-2-oxopentanoate  (intracellular)
   Genes: UDA_3536c
   KEGG R02601

7. 4-Carboxymuconolactone carboxy-lyase, EC 4.1.1.44
   H(+) + 2-(carboxylatomethyl)-5-oxo-2,5-dihydro-2-furoate(2-) <-> CO(2) + 5-oxo-4,5-dihydro-2-furylacetate  (intracellular)
   Genes: UDA_0771
   KEGG R03470

Genes: UDA_0222, UDA_0456c, UDA_0632c, UDA_0673, UDA_0675, UDA_0860, UDA_0905, UDA_0971c, UDA_1070c, UDA_1071c, UDA_1141c, UDA_1142c, UDA_1472, UDA_1935c, UDA_2486, UDA_2679, UDA_2831, UDA_3039c, UDA_3373, UDA_3374, UDA_3516, UDA_3550, UDA_3774, UDA_0243, UDA_0859, UDA_0914c, UDA_1074c, UDA_1135A, UDA_1323, UDA_1867, UDA_3523, UDA_3546, UDA_3556c, UDA_3469c, UDA_3534c, UDA_3536c, UDA_0771, UDA_0468, UDA_1715, UDA_3535c